One subsystem of workspace (SysBioChalmers/LiverCellMetabolismSimulation), a genome-scale metabolic model of Homo sapiens: 8 reactions and 3 genes.

- (3S)-citramalyl-CoA <=> H2O + itaconyl-CoA in the mitochondrion. HMR_8664 (EC 4.2.1.56), no gene assigned.
- CoA + GTP + itaconate <=> GDP + itaconyl-CoA + Pi in the mitochondrion. HMR_8662 (EC 6.2.1.5), encoded by SUCLA2 or SUCLG1 or SUCLG2.
- ADP + itaconyl-CoA + Pi <=> ATP + CoA + itaconate in the mitochondrion. HMR_8663 (EC 6.2.1.5), encoded by SUCLA2 or SUCLG1 or SUCLG2.
- (3S)-citramalyl-CoA <=> H2O + mesaconyl-CoA in the mitochondrion. HMR_8665 (EC 4.2.1.56), no gene assigned.
- ADP + mesaconyl-CoA + Pi <=> ATP + CoA + mesaconate in the mitochondrion. HMR_8667 (EC 6.2.1.5), encoded by SUCLA2 or SUCLG1 or SUCLG2.
- CoA + GTP + mesaconate <=> GDP + mesaconyl-CoA + Pi in the mitochondrion. HMR_8668 (EC 6.2.1.5), encoded by SUCLA2 or SUCLG1 or SUCLG2.
- H2O + mesaconyl-CoA => acetyl-CoA + pyruvate in the mitochondrion. HMR_8669, no gene assigned.
- (3S)-citramalyl-CoA => acetyl-CoA + pyruvate in the mitochondrion. HMR_8666 (EC 4.1.3.25), no gene assigned.

Genes: SUCLA2, SUCLG1, SUCLG2

Subsystem: C5-branched dibasic acid metabolism